NAD metabolism in Aeromonas dhakensis SSU
Subsystem of AGORA2 Aeromonas dhakensis SSU, a genome-scale metabolic model of Aeromonas dhakensis SSU, version 2.01. It holds 21 reactions and 29 genes.

- L-aspartate + Water + O2 => Hydrogen peroxide + Ammonium + Oxaloacetate in the cytosol. L-aspartate oxidase (EC 1.4.3.16), encoded by WP_005309368.1 or HMPREF1171_RS21885. MetaNetX MNXR81763.
- L-aspartate + Fumarate => proton + Iminoaspartate + Succinate in the cytosol. L-aspartate oxidase (EC 1.4.3.16), no gene assigned.
- Dihydroxyacetone phosphate + Iminoaspartate => 2 Water + hydrogenphosphate + quinolinate(2-) in the cytosol. quinolinate synthase (EC 4.1.99.-), encoded by 1073377.4.2884.peg. MetaNetX MNXR84092.
- 2 proton + 5-Phospho-alpha-D-ribose 1-diphosphate + quinolinate(2-) => Carbon dioxide + Nicotinate D-ribonucleotide + Diphosphate in the cytosol. Nicotinate-Nucleotide Diphosphorylase (Carboxylating) (EC 2.4.2.19), encoded by 1073377.4.3113.peg. Rhea 12736; KEGG R03348; MetaNetX MNXR101980.
- ATP + proton + Nicotinate D-ribonucleotide => Deamino-NAD+ + Diphosphate in the cytosol. Nicotinate-Nucleotide Adenylyltransferase (EC 2.7.7.1, 2.7.7.18), encoded by 1073377.4.217_4.peg. Rhea 22863; KEGG R03005; MetaNetX MNXR101978.
- ATP + Deamino-NAD+ + Ammonium => AMP + proton + Nicotinamide adenine dinucleotide + Diphosphate in the cytosol. NAD synthase (nh3) (EC 6.3.1.5, 6.3.5.1), encoded by 1073377.4.4311.peg. Rhea 21191; KEGG R00189; MetaNetX MNXR101897.
- ATP + Deamino-NAD+ + L-glutamine + Water => AMP + L-glutamate + proton + Nicotinamide adenine dinucleotide + Diphosphate in the cytosol. NAD Synthase (Glutamine-Hydrolysing) (EC 6.3.5.1), encoded by HMPREF1171_RS21335 or WP_005299808.1. Rhea 24387; KEGG R00257; MetaNetX MNXR97678.
- 5,6-Dimethylbenzimidazole + Nicotinate D-ribonucleotide => N1-(5-Phospho-alpha-D-ribosyl)-5,6-dimethylbenzimidazole + proton + Nicotinate in the cytosol. Nicotinate-nucleotide dimethylbenzimidazole phosphoribosyltransferase (EC 2.4.2.21), no gene assigned. MetaNetX MNXR3837.
- proton + Nicotinate + 5-Phospho-alpha-D-ribose 1-diphosphate => Nicotinate D-ribonucleotide + Diphosphate in the cytosol. NAPRTase (EC 2.4.2.11), encoded by WP_005306834.1 or HMPREF1171_RS17230. MetaNetX MNXR101910.
- Water + Nicotinate D-ribonucleotide => Nicotinate D-ribonucleoside + hydrogenphosphate in the cytosol. Nicotinate D-Ribonucleotide Phosphohydrolase (EC 3.1.3.-, 3.1.3.5), encoded by HMPREF1171_RS05190 or HMPREF1171_RS12695 or HMPREF1171_RS01580. Rhea 30938; KEGG R03346; MetaNetX MNXR102027.
- proton + Nicotinate + alpha-D-Ribose 1-phosphate <=> Nicotinate D-ribonucleoside + hydrogenphosphate in the cytosol. nucleotide phosphatase (EC 2.4.2.1), encoded by (HMPREF1171_RS14415 or HMPREF1171_RS17215 or HMPREF1171_RS10845) or (WP_005305092.1 or WP_005303072.1). MetaNetX MNXR3856.
- L-aspartate + O2 => Hydrogen peroxide + proton + Iminoaspartate in the cytosol. L-aspartate oxidase (EC 1.4.3.16), encoded by 1073377.4.4420.peg. MetaNetX MNXR81767.
- 1-methylnicotinamide + Water + O2 => N1-Methyl-4-Pyridone-5-Carboxamide + Hydrogen peroxide + proton in the cytosol. Aldehyde:Oxygen Oxidoreductase (EC 1.2.3.1), encoded by WP_005301432.1. KEGG R04085.
- 1-methylnicotinamide + Water + O2 => N1-Methyl-2-Pyridone-5-Carboxamide + Hydrogen peroxide + proton in the cytosol. Aldehyde:Oxygen Oxidoreductase (EC 1.2.3.1), encoded by WP_005301432.1. KEGG R08408.
- ATP + Nicotinamide adenine dinucleotide => ADP + proton + Nicotinamide adenine dinucleotide phosphate in the cytosol. NAD Kinase (EC 2.7.1.23), encoded by HMPREF1171_RS10710. Rhea 18632; KEGG R00104; MetaNetX MNXR101882.
- dTTP + Nicotinamide adenine dinucleotide => dTDP + proton + Nicotinamide adenine dinucleotide phosphate in the cytosol. NAD kinase (dTTP) (EC 2.7.1.23), encoded by HMPREF1171_RS10710. MetaNetX MNXR94325.
- ATP + proton + NMN => Nicotinamide adenine dinucleotide + Diphosphate in the cytosol. nicotinamide-nucleotide adenylyltransferase (EC 2.7.7.1, 2.7.7.18), encoded by WP_005304149.1 or HMPREF1171_RS01055. Rhea 21363; KEGG R00137; MetaNetX MNXR95841.
- ADP + proton + NMN => ATP + N-Ribosylnicotinamide in the cytosol. NMN phosphatase (EC 3.1.3.2), encoded by HMPREF1171_RS21255. MetaNetX MNXR4644.
- hydrogenphosphate + N-Ribosylnicotinamide <=> proton + Nicotinamide + alpha-D-Ribose 1-phosphate in the cytosol. Purine-Nucleoside Phosphorylase (EC 2.4.2.-, 2.4.2.1), encoded by (HMPREF1171_RS10845 or HMPREF1171_RS14415 or HMPREF1171_RS17215) or HMPREF1171_RS01530 or (WP_005305092.1 or WP_005303072.1). KEGG R02294; MetaNetX MNXR103048.
- Water + Nicotinamide => Nicotinate + Ammonium in the cytosol. nicotinamidase (EC 3.5.1.19), encoded by HMPREF1171_RS17225. MetaNetX MNXR83458.
- Nicotinamide adenine dinucleotide + Nicotinamide adenine dinucleotide phosphate - reduced <=> Nicotinamide adenine dinucleotide - reduced + Nicotinamide adenine dinucleotide phosphate in the cytosol. NAD(P) transhydrogenase (B-specific) (EC 1.6.1.1), encoded by HMPREF1171_RS16580 or (HMPREF1171_RS16575 or WP_005306445.1). MetaNetX MNXR3771.